modelPP_Glucoseoxidase (edkerk/pcSecYeastSpecies): Reactions with no subsystem (part 7 of 129)
Organism: Komagataella phaffii GS115
18094 reactions and 849 genes.

1168. r_PAS_c131_0017_peptide_translation
   1898 H2O + 949 ATP + 949 GTP + 21 L-Tyrosyl-tRNA(Tyr) + 24 L-Alanyl-tRNA(Ala) + 19 L-Arginyl-tRNA(Arg) + 22 L-Asparaginyl-tRNA(Asn) + 6 L-Cysteinyl-tRNA(Cys) + 22 L-Glutaminyl-tRNA(Gln) + 36 Glycyl-tRNA(Gly) + 15 L-Histidyl-tRNA(His) + 34 L-Isoleucyl-tRNA(Ile) + 44 L-Leucyl-tRNA(Leu) + 25 L-Lysine-tRNA (Lys) + 10 L-Methionyl-tRNA (Met) + 25 L-Phenylalanyl-tRNA(Phe) + 19 L-Prolyl-tRNA(Pro) + 32 L-Seryl-tRNA(Ser) + 18 L-Threonyl-tRNA(Thr) + 8 L-Tryptophanyl-tRNA(Trp) + 40 L-Valyl-tRNA(Val) + 18 L-Aspartyl-tRNA(Asp) + 36 L-Glutamyl-tRNA(Glu) => 1898 H+ + 1898 Phosphate + 949 ADP + 949 GDP + 21 tRNA(Tyr) + 24 tRNA(Ala) + 19 tRNA(Arg) + 22 tRNA(Asn) + 6 tRNA(Cys) + 22 tRNA(Gln) + 36 tRNA(Gly) + 15 tRNA(His) + 34 tRNA(Ile) + 44 tRNA(Leu) + 25 tRNA(Lys) + 10 tRNA(Met) + 25 tRNA(Phe) + 19 tRNA(Pro) + 32 tRNA(Ser) + 18 tRNA(Thr) + 8 tRNA(Trp) + 40 tRNA(Val) + 18 tRNA(Asp) + 36 tRNA (Glu) + PAS_c131_0017_peptide  (cytoplasm)

1169. PAS_c131_0017 folding into c (PAS_c131_0017_folding_c)
   PAS_c131_0017_peptide => PAS_c131_0017_folding  (cytoplasm)

1170. TRE6PP_no_1_fwd_complex_formation
   PAS_c131_0017_folding + PAS_chr1-3_0054_folding + PAS_chr2-1_0739_folding => TRE6PP_no_1_fwd_complex  (cytoplasm)

1171. TRE6PS_no_1_fwd_complex_formation
   PAS_c131_0017_folding + PAS_chr1-3_0054_folding + PAS_chr2-1_0739_folding => TRE6PS_no_1_fwd_complex  (cytoplasm)

1172. PAS_c131_0017 Misfolding (PAS_c131_0017_misfold_c)
   PAS_c131_0017_folding => PAS_c131_0017_misfolding  (cytoplasm)

1173. PAS_c131_0017 Misfolding (PAS_c131_0017_degradation_misfolding_c)
   PAS_c131_0017_misfolding => PAS_c131_0017_subunit  (cytoplasm)

1174. r_PAS_c131_0017_subunit_degradation
   614 H2O + 614 ATP + PAS_c131_0017_subunit => 614 H+ + 614 Phosphate + 22 L-Glutamine + 36 L-Glutamate + 614 ADP + 10 L-Methionine + 32 L-Serine + 24 L-Alanine + 18 L-Aspartate + 36 Glycine + 22 L-Asparagine + 19 L-Arginine + 8 L-Tryptophan + 25 L-Phenylalanine + 25 L-Lysine + 21 L-Tyrosine + 18 L-Threonine + 6 L-Cysteine + 44 L-Leucine + 15 L-Histidine + 40 L-Valine + 19 L-Proline + 34 L-Isoleucine  (cytoplasm)

1175. L-serine:tRNASec ligase (AMP-forming) (SERSECTRSm_no_1_fwd)
   ATP + L-Serine + tRNA(Sec) => Diphosphate + AMP + L-Seryl-tRNA(Sec)  (cytoplasm)
   Genes: PAS_chr1-4_0463

1176. L-serine deaminase (SERD_L_no_1_fwd)
   L-Serine => Ammonium + Pyruvate  (cytoplasm)
   Genes: PAS_chr1-4_0243

1177. L-serine deaminase (SERD_L_no_2_fwd)
   L-Serine => Ammonium + Pyruvate  (cytoplasm)
   Genes: PAS_chr2-2_0408

1178. Seryl-tRNA synthetase (SERTRS_no_2_fwd)
   ATP + L-Serine + tRNA(Ser) => Diphosphate + AMP + L-Seryl-tRNA(Ser)  (cytoplasm)
   Genes: PAS_chr1-4_0463

1179. r_PAS_c131_0021_peptide_translation
   1994 H2O + 997 ATP + 997 GTP + 17 L-Tyrosyl-tRNA(Tyr) + 34 L-Alanyl-tRNA(Ala) + 34 L-Arginyl-tRNA(Arg) + 25 L-Asparaginyl-tRNA(Asn) + L-Cysteinyl-tRNA(Cys) + 13 L-Glutaminyl-tRNA(Gln) + 37 Glycyl-tRNA(Gly) + 8 L-Histidyl-tRNA(His) + 43 L-Isoleucyl-tRNA(Ile) + 39 L-Leucyl-tRNA(Leu) + 23 L-Lysine-tRNA (Lys) + 13 L-Methionyl-tRNA (Met) + 20 L-Phenylalanyl-tRNA(Phe) + 26 L-Prolyl-tRNA(Pro) + 32 L-Seryl-tRNA(Ser) + 30 L-Threonyl-tRNA(Thr) + L-Tryptophanyl-tRNA(Trp) + 31 L-Valyl-tRNA(Val) + 32 L-Aspartyl-tRNA(Asp) + 39 L-Glutamyl-tRNA(Glu) => 1994 H+ + 1994 Phosphate + 997 ADP + 997 GDP + 17 tRNA(Tyr) + 34 tRNA(Ala) + 34 tRNA(Arg) + 25 tRNA(Asn) + tRNA(Cys) + 13 tRNA(Gln) + 37 tRNA(Gly) + 8 tRNA(His) + 43 tRNA(Ile) + 39 tRNA(Leu) + 23 tRNA(Lys) + 13 tRNA(Met) + 20 tRNA(Phe) + 26 tRNA(Pro) + 32 tRNA(Ser) + 30 tRNA(Thr) + tRNA(Trp) + 31 tRNA(Val) + 32 tRNA(Asp) + 39 tRNA (Glu) + PAS_c131_0021_peptide  (cytoplasm)

1180. PAS_c131_0021 folding into c (PAS_c131_0021_folding_c)
   PAS_c131_0021_peptide => PAS_c131_0021_folding  (cytoplasm)

1181. ATPS3g_no_1_fwd_complex_formation
   PAS_chr3_0704_folding [cytoplasm] + PAS_chr4_0990_folding [cytoplasm] + PAS_chr1-1_0195_folding [cytoplasm] + PAS_chr3_1236_folding [cell envelope] + PAS_chr2-1_0687_folding [cell envelope] + PAS_c131_0021_folding [cytoplasm] + PAS_chr3_1040_folding [vacuolar membrane] + PAS_chr1-3_0066_folding [endoplasmic reticulum membrane] + PAS_chr2-2_0227_folding [cytoplasm] + PAS_chr4_0255_folding [cytoplasm] + PAS_chr4_0674_folding [vacuolar membrane] + PAS_chr1-1_0309_folding [cytoplasm] + PAS_chr2-1_0246_folding [cytoplasm] => ATPS3g_no_1_fwd_complex [cytoplasm]

1182. ATPS3v_no_1_fwd_complex_formation
   PAS_chr3_0704_folding [cytoplasm] + PAS_chr4_0990_folding [cytoplasm] + PAS_chr1-1_0195_folding [cytoplasm] + PAS_chr3_1236_folding [cell envelope] + PAS_chr2-1_0687_folding [cell envelope] + PAS_c131_0021_folding [cytoplasm] + PAS_chr3_1040_folding [vacuolar membrane] + PAS_chr1-3_0066_folding [endoplasmic reticulum membrane] + PAS_chr2-2_0227_folding [cytoplasm] + PAS_chr4_0255_folding [cytoplasm] + PAS_chr4_0674_folding [vacuolar membrane] + PAS_chr1-1_0309_folding [cytoplasm] + PAS_chr2-1_0246_folding [cytoplasm] + PAS_chr3_1093_folding [endoplasmic reticulum membrane] => ATPS3v_no_1_fwd_complex [cytoplasm]

1183. PAS_c131_0021 Misfolding (PAS_c131_0021_misfold_c)
   PAS_c131_0021_folding => PAS_c131_0021_misfolding  (cytoplasm)

1184. PAS_c131_0021 Misfolding (PAS_c131_0021_degradation_misfolding_c)
   PAS_c131_0021_misfolding => PAS_c131_0021_subunit  (cytoplasm)

1185. r_PAS_c131_0021_subunit_degradation
   646 H2O + 646 ATP + PAS_c131_0021_subunit => 646 H+ + 646 Phosphate + 13 L-Glutamine + 39 L-Glutamate + 646 ADP + 13 L-Methionine + 32 L-Serine + 34 L-Alanine + 32 L-Aspartate + 37 Glycine + 25 L-Asparagine + 34 L-Arginine + L-Tryptophan + 20 L-Phenylalanine + 23 L-Lysine + 17 L-Tyrosine + 30 L-Threonine + L-Cysteine + 39 L-Leucine + 8 L-Histidine + 31 L-Valine + 26 L-Proline + 43 L-Isoleucine  (cytoplasm)

1186. tryptophan synthase (indoleglycerol phosphate) (TRPS1_no_2_fwd)
   L-Serine + C'-(3-Indolyl)-glycerol 3-phosphate => H2O + L-Tryptophan + Glyceraldehyde 3-phosphate  (cytoplasm)
   Genes: PAS_chr2-1_0679

1187. L-threonine deaminase (THRD_L_no_1_fwd)
   L-Threonine => Ammonium + 2-Oxobutanoate  (cytoplasm)
   Genes: PAS_chr1-4_0243

1188. L-threonine deaminase (THRD_L_no_2_fwd)
   L-Threonine => Ammonium + 2-Oxobutanoate  (cytoplasm)
   Genes: PAS_chr2-2_0408

1189. Threonyl-tRNA synthetase (THRTRS_no_1_fwd)
   ATP + L-Threonine + tRNA(Thr) => Diphosphate + AMP + L-Threonyl-tRNA(Thr)  (cytoplasm)
   Genes: PAS_chr2-2_0238

1190. r_PAS_chr1-1_0002_peptide_translation
   3590 H2O + 1795 ATP + 1795 GTP + 21 L-Tyrosyl-tRNA(Tyr) + 87 L-Alanyl-tRNA(Ala) + 35 L-Arginyl-tRNA(Arg) + 24 L-Asparaginyl-tRNA(Asn) + 10 L-Cysteinyl-tRNA(Cys) + 25 L-Glutaminyl-tRNA(Gln) + 70 Glycyl-tRNA(Gly) + 15 L-Histidyl-tRNA(His) + 66 L-Isoleucyl-tRNA(Ile) + 86 L-Leucyl-tRNA(Leu) + 46 L-Lysine-tRNA (Lys) + 23 L-Methionyl-tRNA (Met) + 39 L-Phenylalanyl-tRNA(Phe) + 37 L-Prolyl-tRNA(Pro) + 51 L-Seryl-tRNA(Ser) + 53 L-Threonyl-tRNA(Thr) + 14 L-Tryptophanyl-tRNA(Trp) + 80 L-Valyl-tRNA(Val) + 53 L-Aspartyl-tRNA(Asp) + 62 L-Glutamyl-tRNA(Glu) => 3590 H+ + 3590 Phosphate + 1795 ADP + 1795 GDP + 21 tRNA(Tyr) + 87 tRNA(Ala) + 35 tRNA(Arg) + 24 tRNA(Asn) + 10 tRNA(Cys) + 25 tRNA(Gln) + 70 tRNA(Gly) + 15 tRNA(His) + 66 tRNA(Ile) + 86 tRNA(Leu) + 46 tRNA(Lys) + 23 tRNA(Met) + 39 tRNA(Phe) + 37 tRNA(Pro) + 51 tRNA(Ser) + 53 tRNA(Thr) + 14 tRNA(Trp) + 80 tRNA(Val) + 53 tRNA(Asp) + 62 tRNA (Glu) + PAS_chr1-1_0002_peptide  (cytoplasm)

1191. PAS_chr1-1_0002_Post_translation_PSTA_sec_RAC_complex
   PAS_chr1-1_0002_peptide => PAS_chr1-1_0002_translocate_1  (cytoplasm)

1192. PAS_chr1-1_0002_Post_translation_PSTA_sec_Ssa1_Ydj1_Snl1_complex
   H2O + ATP + PAS_chr1-1_0002_translocate_1 => H+ + Phosphate + ADP + PAS_chr1-1_0002_translocate_2  (cytoplasm)

1193. PAS_chr1-1_0002_Post_translation_PSTA_sec_SEC61SEC63C_complex
   PAS_chr1-1_0002_translocate_2 => PAS_chr1-1_0002_translocate_3  (cytoplasm)

1194. tyrosyl-tRNA synthetase (TYRTRS_no_1_fwd)
   ATP + L-Tyrosine + tRNA(Tyr) => Diphosphate + AMP + L-Tyrosyl-tRNA(Tyr)  (cytoplasm)
   Genes: PAS_chr4_0522

1195. r_PAS_chr1-1_0005_peptide_translation
   4270 H2O + 2135 ATP + 2135 GTP + 27 L-Tyrosyl-tRNA(Tyr) + 52 L-Alanyl-tRNA(Ala) + 54 L-Arginyl-tRNA(Arg) + 43 L-Asparaginyl-tRNA(Asn) + 16 L-Cysteinyl-tRNA(Cys) + 31 L-Glutaminyl-tRNA(Gln) + 53 Glycyl-tRNA(Gly) + 25 L-Histidyl-tRNA(His) + 57 L-Isoleucyl-tRNA(Ile) + 103 L-Leucyl-tRNA(Leu) + 95 L-Lysine-tRNA (Lys) + 21 L-Methionyl-tRNA (Met) + 48 L-Phenylalanyl-tRNA(Phe) + 53 L-Prolyl-tRNA(Pro) + 100 L-Seryl-tRNA(Ser) + 51 L-Threonyl-tRNA(Thr) + 10 L-Tryptophanyl-tRNA(Trp) + 80 L-Valyl-tRNA(Val) + 73 L-Aspartyl-tRNA(Asp) + 75 L-Glutamyl-tRNA(Glu) => 4270 H+ + 4270 Phosphate + 2135 ADP + 2135 GDP + 27 tRNA(Tyr) + 52 tRNA(Ala) + 54 tRNA(Arg) + 43 tRNA(Asn) + 16 tRNA(Cys) + 31 tRNA(Gln) + 53 tRNA(Gly) + 25 tRNA(His) + 57 tRNA(Ile) + 103 tRNA(Leu) + 95 tRNA(Lys) + 21 tRNA(Met) + 48 tRNA(Phe) + 53 tRNA(Pro) + 100 tRNA(Ser) + 51 tRNA(Thr) + 10 tRNA(Trp) + 80 tRNA(Val) + 73 tRNA(Asp) + 75 tRNA (Glu) + PAS_chr1-1_0005_peptide  (cytoplasm)

1196. PAS_chr1-1_0005 folding into c (PAS_chr1-1_0005_folding_c)
   PAS_chr1-1_0005_peptide => PAS_chr1-1_0005_folding  (cytoplasm)

1197. PMI23456PH_no_1_fwd_complex_formation
   PAS_chr1-1_0005_folding => PMI23456PH_no_1_fwd_complex  (cytoplasm)

1198. PMI23456PS_no_1_fwd_complex_formation
   PAS_chr1-1_0005_folding => PMI23456PS_no_1_fwd_complex  (cytoplasm)

1199. PMI12456PH_no_1_fwd_complex_formation
   PAS_chr1-1_0005_folding => PMI12456PH_no_1_fwd_complex  (cytoplasm)

1200. PMI12456PS_no_1_fwd_complex_formation
   PAS_chr1-1_0005_folding => PMI12456PS_no_1_fwd_complex  (cytoplasm)

1201. DPMI2346PH1_no_1_fwd_complex_formation
   PAS_chr1-1_0005_folding => DPMI2346PH1_no_1_fwd_complex  (cytoplasm)

1202. DPMI2346PS1_no_1_fwd_complex_formation
   PAS_chr1-1_0005_folding => DPMI2346PS1_no_1_fwd_complex  (cytoplasm)

1203. DPMI2346PH5_no_1_fwd_complex_formation
   PAS_chr1-1_0005_folding => DPMI2346PH5_no_1_fwd_complex  (cytoplasm)

1204. DPMI2346PS5_no_1_fwd_complex_formation
   PAS_chr1-1_0005_folding => DPMI2346PS5_no_1_fwd_complex  (cytoplasm)

1205. DPMI1246PH3_no_1_fwd_complex_formation
   PAS_chr1-1_0005_folding => DPMI1246PH3_no_1_fwd_complex  (cytoplasm)

1206. DPMI1246PS3_no_1_fwd_complex_formation
   PAS_chr1-1_0005_folding => DPMI1246PS3_no_1_fwd_complex  (cytoplasm)

1207. DPMI1246PH5_no_1_fwd_complex_formation
   PAS_chr1-1_0005_folding => DPMI1246PH5_no_1_fwd_complex  (cytoplasm)

1208. DPMI1246PS5_no_1_fwd_complex_formation
   PAS_chr1-1_0005_folding => DPMI1246PS5_no_1_fwd_complex  (cytoplasm)

1209. PAS_chr1-1_0005 Misfolding (PAS_chr1-1_0005_misfold_c)
   PAS_chr1-1_0005_folding => PAS_chr1-1_0005_misfolding  (cytoplasm)

1210. PAS_chr1-1_0005 Misfolding (PAS_chr1-1_0005_degradation_misfolding_c)
   PAS_chr1-1_0005_misfolding => PAS_chr1-1_0005_subunit  (cytoplasm)

1211. r_PAS_chr1-1_0005_subunit_degradation
   1385 H2O + 1385 ATP + PAS_chr1-1_0005_subunit => 1385 H+ + 1385 Phosphate + 31 L-Glutamine + 75 L-Glutamate + 1385 ADP + 21 L-Methionine + 100 L-Serine + 52 L-Alanine + 73 L-Aspartate + 53 Glycine + 43 L-Asparagine + 54 L-Arginine + 10 L-Tryptophan + 48 L-Phenylalanine + 95 L-Lysine + 27 L-Tyrosine + 51 L-Threonine + 16 L-Cysteine + 103 L-Leucine + 25 L-Histidine + 80 L-Valine + 53 L-Proline + 57 L-Isoleucine  (cytoplasm)

1212. valine transaminase (VALTA_no_1_fwd)
   2-Oxoglutarate + L-Valine => L-Glutamate + 3-Methyl-2-oxobutanoate  (cytoplasm)
   Genes: PAS_chr4_0248

1213. 2-isopropylmalate synthase (IPPS_no_1_fwd)
   H2O + Acetyl-CoA + 3-Methyl-2-oxobutanoate => H+ + CoA + 3-Carboxy-3-hydroxy-4-methylpentanoate  (cytoplasm)
   Genes: PAS_chr2-1_0415

1214. 2-isopropylmalate hydratase (IPPMIb_no_1_rvs)
   3-Carboxy-3-hydroxy-4-methylpentanoate => H2O + 2-Isopropylmaleate  (cytoplasm)
   Genes: PAS_chr2-1_0368

1215. 3-isopropylmalate dehydratase (IPPMIa_no_1_rvs)
   H2O + 2-Isopropylmaleate => 3-Carboxy-2-hydroxy-4-methylpentanoate  (cytoplasm)
   Genes: PAS_chr2-1_0368

1216. 3-Isopropylmalate 3-methyltransferase (3IPM3MT_no_1_fwd)
   S-Adenosyl-L-methionine + 3-Carboxy-2-hydroxy-4-methylpentanoate => S-Adenosyl-L-homocysteine + 3-isopropylmalate-methyl-ester  (cytoplasm)
   Genes: PAS_chr3_0330

1217. 3-isopropylmalate dehydrogenase (IPMD_no_1_fwd)
   NAD+ + 3-Carboxy-2-hydroxy-4-methylpentanoate => H+ + NADH + 3-Carboxy-4-methyl-2-oxopentanoate  (cytoplasm)
   Genes: PAS_chr3_0039

1218. 2-Oxo-4-methyl-3-carboxypentanoate decarboxylation (OMCDC_no_1_fwd)
   H+ + 3-Carboxy-4-methyl-2-oxopentanoate => CO2 + 4-Methyl-2-oxopentanoate  (cytoplasm)
   Genes: PAS_chr4_0248

1219. 3-isopropylmalate dehydratase (IPPMIa_no_1_fwd)
   3-Carboxy-2-hydroxy-4-methylpentanoate => H2O + 2-Isopropylmaleate  (cytoplasm)
   Genes: PAS_chr2-1_0368

1220. 2-isopropylmalate hydratase (IPPMIb_no_1_fwd)
   H2O + 2-Isopropylmaleate => 3-Carboxy-3-hydroxy-4-methylpentanoate  (cytoplasm)
   Genes: PAS_chr2-1_0368

1221. Valyl-tRNA synthetase (VALTRS_no_1_fwd)
   ATP + L-Valine + tRNA(Val) => Diphosphate + AMP + L-Valyl-tRNA(Val)  (cytoplasm)
   Genes: PAS_chr3_0754

1222. r_PAS_chr1-1_0006_peptide_translation
   1706 H2O + 853 ATP + 853 GTP + 10 L-Tyrosyl-tRNA(Tyr) + 40 L-Alanyl-tRNA(Ala) + 16 L-Arginyl-tRNA(Arg) + 25 L-Asparaginyl-tRNA(Asn) + 9 L-Cysteinyl-tRNA(Cys) + 13 L-Glutaminyl-tRNA(Gln) + 26 Glycyl-tRNA(Gly) + 12 L-Histidyl-tRNA(His) + 35 L-Isoleucyl-tRNA(Ile) + 29 L-Leucyl-tRNA(Leu) + 34 L-Lysine-tRNA (Lys) + 12 L-Methionyl-tRNA (Met) + 15 L-Phenylalanyl-tRNA(Phe) + 15 L-Prolyl-tRNA(Pro) + 30 L-Seryl-tRNA(Ser) + 16 L-Threonyl-tRNA(Thr) + L-Tryptophanyl-tRNA(Trp) + 31 L-Valyl-tRNA(Val) + 35 L-Aspartyl-tRNA(Asp) + 22 L-Glutamyl-tRNA(Glu) => 1706 H+ + 1706 Phosphate + 853 ADP + 853 GDP + 10 tRNA(Tyr) + 40 tRNA(Ala) + 16 tRNA(Arg) + 25 tRNA(Asn) + 9 tRNA(Cys) + 13 tRNA(Gln) + 26 tRNA(Gly) + 12 tRNA(His) + 35 tRNA(Ile) + 29 tRNA(Leu) + 34 tRNA(Lys) + 12 tRNA(Met) + 15 tRNA(Phe) + 15 tRNA(Pro) + 30 tRNA(Ser) + 16 tRNA(Thr) + tRNA(Trp) + 31 tRNA(Val) + 35 tRNA(Asp) + 22 tRNA (Glu) + PAS_chr1-1_0006_peptide  (cytoplasm)

1223. PAS_chr1-1_0006 folding into c (PAS_chr1-1_0006_folding_c)
   PAS_chr1-1_0006_peptide => PAS_chr1-1_0006_folding  (cytoplasm)

1224. PRPPS_no_4_fwd_complex_formation
   PAS_chr1-1_0006_folding => PRPPS_no_4_fwd_complex  (cytoplasm)

1225. PRPPS_no_4_rvs_complex_formation
   PAS_chr1-1_0006_folding => PRPPS_no_4_rvs_complex  (cytoplasm)

1226. PAS_chr1-1_0006 Misfolding (PAS_chr1-1_0006_misfold_c)
   PAS_chr1-1_0006_folding => PAS_chr1-1_0006_misfolding  (cytoplasm)

1227. PAS_chr1-1_0006 Misfolding (PAS_chr1-1_0006_degradation_misfolding_c)
   PAS_chr1-1_0006_misfolding => PAS_chr1-1_0006_subunit  (cytoplasm)

1228. r_PAS_chr1-1_0006_subunit_degradation
   552 H2O + 552 ATP + PAS_chr1-1_0006_subunit => 552 H+ + 552 Phosphate + 13 L-Glutamine + 22 L-Glutamate + 552 ADP + 12 L-Methionine + 30 L-Serine + 40 L-Alanine + 35 L-Aspartate + 26 Glycine + 25 L-Asparagine + 16 L-Arginine + L-Tryptophan + 15 L-Phenylalanine + 34 L-Lysine + 10 L-Tyrosine + 16 L-Threonine + 9 L-Cysteine + 29 L-Leucine + 12 L-Histidine + 31 L-Valine + 15 L-Proline + 35 L-Isoleucine  (cytoplasm)

1229. r_PAS_chr1-1_0008_peptide_translation
   8282 H2O + 4141 ATP + 4141 GTP + 66 L-Tyrosyl-tRNA(Tyr) + 138 L-Alanyl-tRNA(Ala) + 73 L-Arginyl-tRNA(Arg) + 86 L-Asparaginyl-tRNA(Asn) + 14 L-Cysteinyl-tRNA(Cys) + 85 L-Glutaminyl-tRNA(Gln) + 143 Glycyl-tRNA(Gly) + 41 L-Histidyl-tRNA(His) + 133 L-Isoleucyl-tRNA(Ile) + 186 L-Leucyl-tRNA(Leu) + 147 L-Lysine-tRNA (Lys) + 40 L-Methionyl-tRNA (Met) + 103 L-Phenylalanyl-tRNA(Phe) + 102 L-Prolyl-tRNA(Pro) + 167 L-Seryl-tRNA(Ser) + 125 L-Threonyl-tRNA(Thr) + 23 L-Tryptophanyl-tRNA(Trp) + 160 L-Valyl-tRNA(Val) + 97 L-Aspartyl-tRNA(Asp) + 141 L-Glutamyl-tRNA(Glu) => 8282 H+ + 8282 Phosphate + 4141 ADP + 4141 GDP + 66 tRNA(Tyr) + 138 tRNA(Ala) + 73 tRNA(Arg) + 86 tRNA(Asn) + 14 tRNA(Cys) + 85 tRNA(Gln) + 143 tRNA(Gly) + 41 tRNA(His) + 133 tRNA(Ile) + 186 tRNA(Leu) + 147 tRNA(Lys) + 40 tRNA(Met) + 103 tRNA(Phe) + 102 tRNA(Pro) + 167 tRNA(Ser) + 125 tRNA(Thr) + 23 tRNA(Trp) + 160 tRNA(Val) + 97 tRNA(Asp) + 141 tRNA (Glu) + PAS_chr1-1_0008_peptide  (cytoplasm)

1230. PAS_chr1-1_0008 folding into c (PAS_chr1-1_0008_folding_c)
   PAS_chr1-1_0008_peptide => PAS_chr1-1_0008_folding  (cytoplasm)

1231. ACOATA_no_1_fwd_complex_formation
   PAS_chr1-1_0008_folding + PAS_chr1-4_0295_folding => ACOATA_no_1_fwd_complex  (cytoplasm)

1232. ACOATA_no_1_rvs_complex_formation
   PAS_chr1-1_0008_folding + PAS_chr1-4_0295_folding => ACOATA_no_1_rvs_complex  (cytoplasm)

1233. FA120ACPH_no_1_fwd_complex_formation
   PAS_chr1-1_0008_folding + PAS_chr1-4_0295_folding => FA120ACPH_no_1_fwd_complex  (cytoplasm)

1234. FA120ACPH_no_1_rvs_complex_formation
   PAS_chr1-1_0008_folding + PAS_chr1-4_0295_folding => FA120ACPH_no_1_rvs_complex  (cytoplasm)

1235. FA140ACPH_no_1_fwd_complex_formation
   PAS_chr1-1_0008_folding + PAS_chr1-4_0295_folding => FA140ACPH_no_1_fwd_complex  (cytoplasm)

1236. FA140ACPH_no_1_rvs_complex_formation
   PAS_chr1-1_0008_folding + PAS_chr1-4_0295_folding => FA140ACPH_no_1_rvs_complex  (cytoplasm)

1237. FA160ACPH_no_1_fwd_complex_formation
   PAS_chr1-1_0008_folding + PAS_chr1-4_0295_folding => FA160ACPH_no_1_fwd_complex  (cytoplasm)

1238. FA160ACPH_no_1_rvs_complex_formation
   PAS_chr1-1_0008_folding + PAS_chr1-4_0295_folding => FA160ACPH_no_1_rvs_complex  (cytoplasm)

1239. FA180ACPH_no_1_fwd_complex_formation
   PAS_chr1-1_0008_folding + PAS_chr1-4_0295_folding => FA180ACPH_no_1_fwd_complex  (cytoplasm)

1240. FA180ACPH_no_1_rvs_complex_formation
   PAS_chr1-1_0008_folding + PAS_chr1-4_0295_folding => FA180ACPH_no_1_rvs_complex  (cytoplasm)

1241. MCOATA_no_1_fwd_complex_formation
   PAS_chr1-1_0008_folding + PAS_chr1-4_0295_folding => MCOATA_no_1_fwd_complex  (cytoplasm)

1242. MCOATA_no_1_rvs_complex_formation
   PAS_chr1-1_0008_folding + PAS_chr1-4_0295_folding => MCOATA_no_1_rvs_complex  (cytoplasm)

1243. FAS1_4_no_1_fwd_complex_formation
   PAS_chr1-1_0008_folding + PAS_chr1-4_0295_folding => FAS1_4_no_1_fwd_complex  (cytoplasm)

1244. FAS1_6_no_1_fwd_complex_formation
   PAS_chr1-1_0008_folding + PAS_chr1-4_0295_folding => FAS1_6_no_1_fwd_complex  (cytoplasm)

1245. FAS1_8_no_1_fwd_complex_formation
   PAS_chr1-1_0008_folding + PAS_chr1-4_0295_folding => FAS1_8_no_1_fwd_complex  (cytoplasm)

1246. FAS1_10_no_1_fwd_complex_formation
   PAS_chr1-1_0008_folding + PAS_chr1-4_0295_folding => FAS1_10_no_1_fwd_complex  (cytoplasm)

1247. FAS1_12_no_1_fwd_complex_formation
   PAS_chr1-1_0008_folding + PAS_chr1-4_0295_folding => FAS1_12_no_1_fwd_complex  (cytoplasm)

1248. FAS1_14_no_1_fwd_complex_formation
   PAS_chr1-1_0008_folding + PAS_chr1-4_0295_folding => FAS1_14_no_1_fwd_complex  (cytoplasm)

1249. FAS1_16_no_1_fwd_complex_formation
   PAS_chr1-1_0008_folding + PAS_chr1-4_0295_folding => FAS1_16_no_1_fwd_complex  (cytoplasm)

1250. FAS1_18_no_1_fwd_complex_formation
   PAS_chr1-1_0008_folding + PAS_chr1-4_0295_folding => FAS1_18_no_1_fwd_complex  (cytoplasm)

1251. FAS2_4_no_1_fwd_complex_formation
   PAS_chr1-1_0008_folding + PAS_chr1-4_0295_folding => FAS2_4_no_1_fwd_complex  (cytoplasm)

1252. FAS2_6_no_1_fwd_complex_formation
   PAS_chr1-1_0008_folding + PAS_chr1-4_0295_folding => FAS2_6_no_1_fwd_complex  (cytoplasm)

1253. FAS2_8_no_1_fwd_complex_formation
   PAS_chr1-1_0008_folding + PAS_chr1-4_0295_folding => FAS2_8_no_1_fwd_complex  (cytoplasm)

1254. FAS2_10_no_1_fwd_complex_formation
   PAS_chr1-1_0008_folding + PAS_chr1-4_0295_folding => FAS2_10_no_1_fwd_complex  (cytoplasm)

1255. FAS2_12_no_1_fwd_complex_formation
   PAS_chr1-1_0008_folding + PAS_chr1-4_0295_folding => FAS2_12_no_1_fwd_complex  (cytoplasm)

1256. FAS2_14_no_1_fwd_complex_formation
   PAS_chr1-1_0008_folding + PAS_chr1-4_0295_folding => FAS2_14_no_1_fwd_complex  (cytoplasm)

1257. FAS2_16_no_1_fwd_complex_formation
   PAS_chr1-1_0008_folding + PAS_chr1-4_0295_folding => FAS2_16_no_1_fwd_complex  (cytoplasm)

1258. FAS2_18_no_1_fwd_complex_formation
   PAS_chr1-1_0008_folding + PAS_chr1-4_0295_folding => FAS2_18_no_1_fwd_complex  (cytoplasm)

1259. FAS3_4_no_1_fwd_complex_formation
   PAS_chr1-1_0008_folding + PAS_chr1-4_0295_folding => FAS3_4_no_1_fwd_complex  (cytoplasm)

1260. FAS3_6_no_1_fwd_complex_formation
   PAS_chr1-1_0008_folding + PAS_chr1-4_0295_folding => FAS3_6_no_1_fwd_complex  (cytoplasm)

1261. FAS3_8_no_1_fwd_complex_formation
   PAS_chr1-1_0008_folding + PAS_chr1-4_0295_folding => FAS3_8_no_1_fwd_complex  (cytoplasm)

1262. FAS3_10_no_1_fwd_complex_formation
   PAS_chr1-1_0008_folding + PAS_chr1-4_0295_folding => FAS3_10_no_1_fwd_complex  (cytoplasm)

1263. FAS3_12_no_1_fwd_complex_formation
   PAS_chr1-1_0008_folding + PAS_chr1-4_0295_folding => FAS3_12_no_1_fwd_complex  (cytoplasm)

1264. FAS3_14_no_1_fwd_complex_formation
   PAS_chr1-1_0008_folding + PAS_chr1-4_0295_folding => FAS3_14_no_1_fwd_complex  (cytoplasm)

1265. FAS3_16_no_1_fwd_complex_formation
   PAS_chr1-1_0008_folding + PAS_chr1-4_0295_folding => FAS3_16_no_1_fwd_complex  (cytoplasm)

1266. FAS3_18_no_1_fwd_complex_formation
   PAS_chr1-1_0008_folding + PAS_chr1-4_0295_folding => FAS3_18_no_1_fwd_complex  (cytoplasm)

1267. FAS4_4_no_1_fwd_complex_formation
   PAS_chr1-1_0008_folding + PAS_chr1-4_0295_folding => FAS4_4_no_1_fwd_complex  (cytoplasm)

1268. FAS4_6_no_1_fwd_complex_formation
   PAS_chr1-1_0008_folding + PAS_chr1-4_0295_folding => FAS4_6_no_1_fwd_complex  (cytoplasm)

1269. FAS4_8_no_1_fwd_complex_formation
   PAS_chr1-1_0008_folding + PAS_chr1-4_0295_folding => FAS4_8_no_1_fwd_complex  (cytoplasm)

1270. FAS4_10_no_1_fwd_complex_formation
   PAS_chr1-1_0008_folding + PAS_chr1-4_0295_folding => FAS4_10_no_1_fwd_complex  (cytoplasm)

1271. FAS4_12_no_1_fwd_complex_formation
   PAS_chr1-1_0008_folding + PAS_chr1-4_0295_folding => FAS4_12_no_1_fwd_complex  (cytoplasm)

1272. FAS4_14_no_1_fwd_complex_formation
   PAS_chr1-1_0008_folding + PAS_chr1-4_0295_folding => FAS4_14_no_1_fwd_complex  (cytoplasm)

1273. FAS4_16_no_1_fwd_complex_formation
   PAS_chr1-1_0008_folding + PAS_chr1-4_0295_folding => FAS4_16_no_1_fwd_complex  (cytoplasm)

1274. FAS4_18_no_1_fwd_complex_formation
   PAS_chr1-1_0008_folding + PAS_chr1-4_0295_folding => FAS4_18_no_1_fwd_complex  (cytoplasm)

1275. FAS5_12_no_1_fwd_complex_formation
   PAS_chr1-1_0008_folding + PAS_chr1-4_0295_folding => FAS5_12_no_1_fwd_complex  (cytoplasm)

1276. FAS5_14_no_1_fwd_complex_formation
   PAS_chr1-1_0008_folding + PAS_chr1-4_0295_folding => FAS5_14_no_1_fwd_complex  (cytoplasm)

1277. FAS5_16_no_1_fwd_complex_formation
   PAS_chr1-1_0008_folding + PAS_chr1-4_0295_folding => FAS5_16_no_1_fwd_complex  (cytoplasm)

1278. FAS5_18_no_1_fwd_complex_formation
   PAS_chr1-1_0008_folding + PAS_chr1-4_0295_folding => FAS5_18_no_1_fwd_complex  (cytoplasm)

1279. PAS_chr1-1_0008 Misfolding (PAS_chr1-1_0008_misfold_c)
   PAS_chr1-1_0008_folding => PAS_chr1-1_0008_misfolding  (cytoplasm)

1280. PAS_chr1-1_0008 Misfolding (PAS_chr1-1_0008_degradation_misfolding_c)
   PAS_chr1-1_0008_misfolding => PAS_chr1-1_0008_subunit  (cytoplasm)

1281. r_PAS_chr1-1_0008_subunit_degradation
   2689 H2O + 2689 ATP + PAS_chr1-1_0008_subunit => 2689 H+ + 2689 Phosphate + 85 L-Glutamine + 141 L-Glutamate + 2689 ADP + 40 L-Methionine + 167 L-Serine + 138 L-Alanine + 97 L-Aspartate + 143 Glycine + 86 L-Asparagine + 73 L-Arginine + 23 L-Tryptophan + 103 L-Phenylalanine + 147 L-Lysine + 66 L-Tyrosine + 125 L-Threonine + 14 L-Cysteine + 186 L-Leucine + 41 L-Histidine + 160 L-Valine + 102 L-Proline + 133 L-Isoleucine  (cytoplasm)

1282. r_PAS_chr1-1_0009_peptide_translation
   5910 H2O + 2955 ATP + 2955 GTP + 58 L-Tyrosyl-tRNA(Tyr) + 88 L-Alanyl-tRNA(Ala) + 72 L-Arginyl-tRNA(Arg) + 78 L-Asparaginyl-tRNA(Asn) + 9 L-Cysteinyl-tRNA(Cys) + 50 L-Glutaminyl-tRNA(Gln) + 82 Glycyl-tRNA(Gly) + 33 L-Histidyl-tRNA(His) + 98 L-Isoleucyl-tRNA(Ile) + 147 L-Leucyl-tRNA(Leu) + 84 L-Lysine-tRNA (Lys) + 28 L-Methionyl-tRNA (Met) + 61 L-Phenylalanyl-tRNA(Phe) + 64 L-Prolyl-tRNA(Pro) + 168 L-Seryl-tRNA(Ser) + 75 L-Threonyl-tRNA(Thr) + 13 L-Tryptophanyl-tRNA(Trp) + 105 L-Valyl-tRNA(Val) + 76 L-Aspartyl-tRNA(Asp) + 88 L-Glutamyl-tRNA(Glu) => 5910 H+ + 5910 Phosphate + 2955 ADP + 2955 GDP + 58 tRNA(Tyr) + 88 tRNA(Ala) + 72 tRNA(Arg) + 78 tRNA(Asn) + 9 tRNA(Cys) + 50 tRNA(Gln) + 82 tRNA(Gly) + 33 tRNA(His) + 98 tRNA(Ile) + 147 tRNA(Leu) + 84 tRNA(Lys) + 28 tRNA(Met) + 61 tRNA(Phe) + 64 tRNA(Pro) + 168 tRNA(Ser) + 75 tRNA(Thr) + 13 tRNA(Trp) + 105 tRNA(Val) + 76 tRNA(Asp) + 88 tRNA (Glu) + PAS_chr1-1_0009_peptide  (cytoplasm)

1283. PAS_chr1-1_0009 signal peptide recognition (PAS_chr1-1_0009_co_translation_TC_sec_SRPC_complex)
   PAS_chr1-1_0009_peptide => PAS_chr1-1_0009_translocate_1  (cytoplasm)

1284. PAS_chr1-1_0009 signal peptide recognition (PAS_chr1-1_0009_co_translation_TC_sec_SRC_complex)
   PAS_chr1-1_0009_translocate_1 => PAS_chr1-1_0009_translocate_2  (cytoplasm)

1285. Biding of PAS_chr1-1_0009-SRPC-SRC to the translocator SEC61C SRCPC and SRC dissociation (PAS_chr1-1_0009_co_translation_TC_sec_SEC61C_complex)
   2 H2O + 2 GTP + PAS_chr1-1_0009_translocate_2 => H+ + 2 Phosphate + 2 GDP + PAS_chr1-1_0009_translocate_3  (cytoplasm)

1286. Biding of PAS_chr1-1_0009-SRPC-SRC to the translocator SEC61C alternative SRCPC and SRC dissociation (PAS_chr1-1_0009_co_translation_TC_sec_SSH1C_complex)
   2 H2O + 2 GTP + PAS_chr1-1_0009_translocate_2 => H+ + 2 Phosphate + 2 GDP + PAS_chr1-1_0009_translocate_3  (cytoplasm)

1287. r_PAS_chr1-1_0013_peptide_translation
   2174 H2O + 1087 ATP + 1087 GTP + 25 L-Tyrosyl-tRNA(Tyr) + 18 L-Alanyl-tRNA(Ala) + 25 L-Arginyl-tRNA(Arg) + 26 L-Asparaginyl-tRNA(Asn) + 6 L-Cysteinyl-tRNA(Cys) + 22 L-Glutaminyl-tRNA(Gln) + 35 Glycyl-tRNA(Gly) + 27 L-Histidyl-tRNA(His) + 47 L-Isoleucyl-tRNA(Ile) + 55 L-Leucyl-tRNA(Leu) + 32 L-Lysine-tRNA (Lys) + 12 L-Methionyl-tRNA (Met) + 34 L-Phenylalanyl-tRNA(Phe) + 20 L-Prolyl-tRNA(Pro) + 35 L-Seryl-tRNA(Ser) + 22 L-Threonyl-tRNA(Thr) + 15 L-Tryptophanyl-tRNA(Trp) + 37 L-Valyl-tRNA(Val) + 26 L-Aspartyl-tRNA(Asp) + 24 L-Glutamyl-tRNA(Glu) => 2174 H+ + 2174 Phosphate + 1087 ADP + 1087 GDP + 25 tRNA(Tyr) + 18 tRNA(Ala) + 25 tRNA(Arg) + 26 tRNA(Asn) + 6 tRNA(Cys) + 22 tRNA(Gln) + 35 tRNA(Gly) + 27 tRNA(His) + 47 tRNA(Ile) + 55 tRNA(Leu) + 32 tRNA(Lys) + 12 tRNA(Met) + 34 tRNA(Phe) + 20 tRNA(Pro) + 35 tRNA(Ser) + 22 tRNA(Thr) + 15 tRNA(Trp) + 37 tRNA(Val) + 26 tRNA(Asp) + 24 tRNA (Glu) + PAS_chr1-1_0013_peptide  (cytoplasm)

1288. PAS_chr1-1_0013_Post_translation_PSTA_sec_RAC_complex
   PAS_chr1-1_0013_peptide => PAS_chr1-1_0013_translocate_1  (cytoplasm)

1289. PAS_chr1-1_0013_Post_translation_PSTA_sec_Ssa1_Ydj1_Snl1_complex
   H2O + ATP + PAS_chr1-1_0013_translocate_1 => H+ + Phosphate + ADP + PAS_chr1-1_0013_translocate_2  (cytoplasm)

1290. PAS_chr1-1_0013_Post_translation_PSTA_sec_SEC61SEC63C_complex
   PAS_chr1-1_0013_translocate_2 => PAS_chr1-1_0013_translocate_3  (cytoplasm)

1291. r_PAS_chr1-1_0028_peptide_translation
   2126 H2O + 1063 ATP + 1063 GTP + 15 L-Tyrosyl-tRNA(Tyr) + 38 L-Alanyl-tRNA(Ala) + 23 L-Arginyl-tRNA(Arg) + 21 L-Asparaginyl-tRNA(Asn) + 14 L-Cysteinyl-tRNA(Cys) + 24 L-Glutaminyl-tRNA(Gln) + 51 Glycyl-tRNA(Gly) + 4 L-Histidyl-tRNA(His) + 45 L-Isoleucyl-tRNA(Ile) + 53 L-Leucyl-tRNA(Leu) + 18 L-Lysine-tRNA (Lys) + 17 L-Methionyl-tRNA (Met) + 45 L-Phenylalanyl-tRNA(Phe) + 17 L-Prolyl-tRNA(Pro) + 25 L-Seryl-tRNA(Ser) + 36 L-Threonyl-tRNA(Thr) + 9 L-Tryptophanyl-tRNA(Trp) + 37 L-Valyl-tRNA(Val) + 21 L-Aspartyl-tRNA(Asp) + 18 L-Glutamyl-tRNA(Glu) => 2126 H+ + 2126 Phosphate + 1063 ADP + 1063 GDP + 15 tRNA(Tyr) + 38 tRNA(Ala) + 23 tRNA(Arg) + 21 tRNA(Asn) + 14 tRNA(Cys) + 24 tRNA(Gln) + 51 tRNA(Gly) + 4 tRNA(His) + 45 tRNA(Ile) + 53 tRNA(Leu) + 18 tRNA(Lys) + 17 tRNA(Met) + 45 tRNA(Phe) + 17 tRNA(Pro) + 25 tRNA(Ser) + 36 tRNA(Thr) + 9 tRNA(Trp) + 37 tRNA(Val) + 21 tRNA(Asp) + 18 tRNA (Glu) + PAS_chr1-1_0028_peptide  (cytoplasm)

1292. PAS_chr1-1_0028_Post_translation_PSTA_sec_RAC_complex
   PAS_chr1-1_0028_peptide => PAS_chr1-1_0028_translocate_1  (cytoplasm)

1293. PAS_chr1-1_0028_Post_translation_PSTA_sec_Ssa1_Ydj1_Snl1_complex
   H2O + ATP + PAS_chr1-1_0028_translocate_1 => H+ + Phosphate + ADP + PAS_chr1-1_0028_translocate_2  (cytoplasm)

1294. PAS_chr1-1_0028_Post_translation_PSTA_sec_SEC61SEC63C_complex
   PAS_chr1-1_0028_translocate_2 => PAS_chr1-1_0028_translocate_3  (cytoplasm)

1295. r_PAS_chr1-1_0030_peptide_translation
   2342 H2O + 1171 ATP + 1171 GTP + 19 L-Tyrosyl-tRNA(Tyr) + 55 L-Alanyl-tRNA(Ala) + 18 L-Arginyl-tRNA(Arg) + 22 L-Asparaginyl-tRNA(Asn) + 9 L-Cysteinyl-tRNA(Cys) + 12 L-Glutaminyl-tRNA(Gln) + 52 Glycyl-tRNA(Gly) + 4 L-Histidyl-tRNA(His) + 51 L-Isoleucyl-tRNA(Ile) + 61 L-Leucyl-tRNA(Leu) + 30 L-Lysine-tRNA (Lys) + 14 L-Methionyl-tRNA (Met) + 36 L-Phenylalanyl-tRNA(Phe) + 22 L-Prolyl-tRNA(Pro) + 48 L-Seryl-tRNA(Ser) + 23 L-Threonyl-tRNA(Thr) + 15 L-Tryptophanyl-tRNA(Trp) + 50 L-Valyl-tRNA(Val) + 16 L-Aspartyl-tRNA(Asp) + 28 L-Glutamyl-tRNA(Glu) => 2342 H+ + 2342 Phosphate + 1171 ADP + 1171 GDP + 19 tRNA(Tyr) + 55 tRNA(Ala) + 18 tRNA(Arg) + 22 tRNA(Asn) + 9 tRNA(Cys) + 12 tRNA(Gln) + 52 tRNA(Gly) + 4 tRNA(His) + 51 tRNA(Ile) + 61 tRNA(Leu) + 30 tRNA(Lys) + 14 tRNA(Met) + 36 tRNA(Phe) + 22 tRNA(Pro) + 48 tRNA(Ser) + 23 tRNA(Thr) + 15 tRNA(Trp) + 50 tRNA(Val) + 16 tRNA(Asp) + 28 tRNA (Glu) + PAS_chr1-1_0030_peptide  (cytoplasm)

1296. PAS_chr1-1_0030_Post_translation_PSTA_sec_RAC_complex
   PAS_chr1-1_0030_peptide => PAS_chr1-1_0030_translocate_1  (cytoplasm)

1297. PAS_chr1-1_0030_Post_translation_PSTA_sec_Ssa1_Ydj1_Snl1_complex
   H2O + ATP + PAS_chr1-1_0030_translocate_1 => H+ + Phosphate + ADP + PAS_chr1-1_0030_translocate_2  (cytoplasm)

1298. PAS_chr1-1_0030_Post_translation_PSTA_sec_SEC61SEC63C_complex
   PAS_chr1-1_0030_translocate_2 => PAS_chr1-1_0030_translocate_3  (cytoplasm)

1299. r_PAS_chr1-1_0044_peptide_translation
   1338 H2O + 669 ATP + 669 GTP + 11 L-Tyrosyl-tRNA(Tyr) + 15 L-Alanyl-tRNA(Ala) + 14 L-Arginyl-tRNA(Arg) + 17 L-Asparaginyl-tRNA(Asn) + 3 L-Cysteinyl-tRNA(Cys) + 13 L-Glutaminyl-tRNA(Gln) + 14 Glycyl-tRNA(Gly) + 11 L-Histidyl-tRNA(His) + 25 L-Isoleucyl-tRNA(Ile) + 44 L-Leucyl-tRNA(Leu) + 19 L-Lysine-tRNA (Lys) + 8 L-Methionyl-tRNA (Met) + 20 L-Phenylalanyl-tRNA(Phe) + 9 L-Prolyl-tRNA(Pro) + 26 L-Seryl-tRNA(Ser) + 18 L-Threonyl-tRNA(Thr) + 6 L-Tryptophanyl-tRNA(Trp) + 21 L-Valyl-tRNA(Val) + 22 L-Aspartyl-tRNA(Asp) + 18 L-Glutamyl-tRNA(Glu) => 1338 H+ + 1338 Phosphate + 669 ADP + 669 GDP + 11 tRNA(Tyr) + 15 tRNA(Ala) + 14 tRNA(Arg) + 17 tRNA(Asn) + 3 tRNA(Cys) + 13 tRNA(Gln) + 14 tRNA(Gly) + 11 tRNA(His) + 25 tRNA(Ile) + 44 tRNA(Leu) + 19 tRNA(Lys) + 8 tRNA(Met) + 20 tRNA(Phe) + 9 tRNA(Pro) + 26 tRNA(Ser) + 18 tRNA(Thr) + 6 tRNA(Trp) + 21 tRNA(Val) + 22 tRNA(Asp) + 18 tRNA (Glu) + PAS_chr1-1_0044_peptide  (cytoplasm)

1300. PAS_chr1-1_0044 signal peptide recognition (PAS_chr1-1_0044_co_translation_TC_sec_SRPC_complex)
   PAS_chr1-1_0044_peptide => PAS_chr1-1_0044_translocate_1  (cytoplasm)

1301. PAS_chr1-1_0044 signal peptide recognition (PAS_chr1-1_0044_co_translation_TC_sec_SRC_complex)
   PAS_chr1-1_0044_translocate_1 => PAS_chr1-1_0044_translocate_2  (cytoplasm)

1302. Biding of PAS_chr1-1_0044-SRPC-SRC to the translocator SEC61C SRCPC and SRC dissociation (PAS_chr1-1_0044_co_translation_TC_sec_SEC61C_complex)
   2 H2O + 2 GTP + PAS_chr1-1_0044_translocate_2 => H+ + 2 Phosphate + 2 GDP + PAS_chr1-1_0044_translocate_3  (cytoplasm)

1303. Biding of PAS_chr1-1_0044-SRPC-SRC to the translocator SEC61C alternative SRCPC and SRC dissociation (PAS_chr1-1_0044_co_translation_TC_sec_SSH1C_complex)
   2 H2O + 2 GTP + PAS_chr1-1_0044_translocate_2 => H+ + 2 Phosphate + 2 GDP + PAS_chr1-1_0044_translocate_3  (cytoplasm)

1304. r_PAS_chr1-1_0047_peptide_translation
   2166 H2O + 1083 ATP + 1083 GTP + 18 L-Tyrosyl-tRNA(Tyr) + 27 L-Alanyl-tRNA(Ala) + 27 L-Arginyl-tRNA(Arg) + 29 L-Asparaginyl-tRNA(Asn) + 3 L-Cysteinyl-tRNA(Cys) + 20 L-Glutaminyl-tRNA(Gln) + 24 Glycyl-tRNA(Gly) + 13 L-Histidyl-tRNA(His) + 40 L-Isoleucyl-tRNA(Ile) + 54 L-Leucyl-tRNA(Leu) + 40 L-Lysine-tRNA (Lys) + 11 L-Methionyl-tRNA (Met) + 33 L-Phenylalanyl-tRNA(Phe) + 27 L-Prolyl-tRNA(Pro) + 39 L-Seryl-tRNA(Ser) + 35 L-Threonyl-tRNA(Thr) + 3 L-Tryptophanyl-tRNA(Trp) + 29 L-Valyl-tRNA(Val) + 22 L-Aspartyl-tRNA(Asp) + 47 L-Glutamyl-tRNA(Glu) => 2166 H+ + 2166 Phosphate + 1083 ADP + 1083 GDP + 18 tRNA(Tyr) + 27 tRNA(Ala) + 27 tRNA(Arg) + 29 tRNA(Asn) + 3 tRNA(Cys) + 20 tRNA(Gln) + 24 tRNA(Gly) + 13 tRNA(His) + 40 tRNA(Ile) + 54 tRNA(Leu) + 40 tRNA(Lys) + 11 tRNA(Met) + 33 tRNA(Phe) + 27 tRNA(Pro) + 39 tRNA(Ser) + 35 tRNA(Thr) + 3 tRNA(Trp) + 29 tRNA(Val) + 22 tRNA(Asp) + 47 tRNA (Glu) + PAS_chr1-1_0047_peptide  (cytoplasm)

1305. r_PAS_chr1-1_0050_peptide_translation
   1898 H2O + 949 ATP + 949 GTP + 9 L-Tyrosyl-tRNA(Tyr) + 56 L-Alanyl-tRNA(Ala) + 17 L-Arginyl-tRNA(Arg) + 16 L-Asparaginyl-tRNA(Asn) + L-Cysteinyl-tRNA(Cys) + 13 L-Glutaminyl-tRNA(Gln) + 28 Glycyl-tRNA(Gly) + 4 L-Histidyl-tRNA(His) + 34 L-Isoleucyl-tRNA(Ile) + 35 L-Leucyl-tRNA(Leu) + 39 L-Lysine-tRNA (Lys) + 7 L-Methionyl-tRNA (Met) + 14 L-Phenylalanyl-tRNA(Phe) + 35 L-Prolyl-tRNA(Pro) + 44 L-Seryl-tRNA(Ser) + 30 L-Threonyl-tRNA(Thr) + 3 L-Tryptophanyl-tRNA(Trp) + 32 L-Valyl-tRNA(Val) + 21 L-Aspartyl-tRNA(Asp) + 36 L-Glutamyl-tRNA(Glu) => 1898 H+ + 1898 Phosphate + 949 ADP + 949 GDP + 9 tRNA(Tyr) + 56 tRNA(Ala) + 17 tRNA(Arg) + 16 tRNA(Asn) + tRNA(Cys) + 13 tRNA(Gln) + 28 tRNA(Gly) + 4 tRNA(His) + 34 tRNA(Ile) + 35 tRNA(Leu) + 39 tRNA(Lys) + 7 tRNA(Met) + 14 tRNA(Phe) + 35 tRNA(Pro) + 44 tRNA(Ser) + 30 tRNA(Thr) + 3 tRNA(Trp) + 32 tRNA(Val) + 21 tRNA(Asp) + 36 tRNA (Glu) + PAS_chr1-1_0050_peptide  (cytoplasm)

1306. r_PAS_chr1-1_0054_peptide_translation
   1546 H2O + 773 ATP + 773 GTP + 7 L-Tyrosyl-tRNA(Tyr) + 24 L-Alanyl-tRNA(Ala) + 22 L-Arginyl-tRNA(Arg) + 10 L-Asparaginyl-tRNA(Asn) + 4 L-Cysteinyl-tRNA(Cys) + 13 L-Glutaminyl-tRNA(Gln) + 26 Glycyl-tRNA(Gly) + 9 L-Histidyl-tRNA(His) + 32 L-Isoleucyl-tRNA(Ile) + 39 L-Leucyl-tRNA(Leu) + 34 L-Lysine-tRNA (Lys) + 16 L-Methionyl-tRNA (Met) + 8 L-Phenylalanyl-tRNA(Phe) + 18 L-Prolyl-tRNA(Pro) + 28 L-Seryl-tRNA(Ser) + 15 L-Threonyl-tRNA(Thr) + 29 L-Valyl-tRNA(Val) + 22 L-Aspartyl-tRNA(Asp) + 30 L-Glutamyl-tRNA(Glu) => 1546 H+ + 1546 Phosphate + 773 ADP + 773 GDP + 7 tRNA(Tyr) + 24 tRNA(Ala) + 22 tRNA(Arg) + 10 tRNA(Asn) + 4 tRNA(Cys) + 13 tRNA(Gln) + 26 tRNA(Gly) + 9 tRNA(His) + 32 tRNA(Ile) + 39 tRNA(Leu) + 34 tRNA(Lys) + 16 tRNA(Met) + 8 tRNA(Phe) + 18 tRNA(Pro) + 28 tRNA(Ser) + 15 tRNA(Thr) + 29 tRNA(Val) + 22 tRNA(Asp) + 30 tRNA (Glu) + PAS_chr1-1_0054_peptide  (cytoplasm)

1307. PAS_chr1-1_0054 folding into c (PAS_chr1-1_0054_folding_c)
   PAS_chr1-1_0054_peptide => PAS_chr1-1_0054_folding  (cytoplasm)

1308. NTP1_no_4_fwd_complex_formation
   PAS_chr1-1_0054_folding => NTP1_no_4_fwd_complex  (cytoplasm)

1309. PAS_chr1-1_0054 Misfolding (PAS_chr1-1_0054_misfold_c)
   PAS_chr1-1_0054_folding => PAS_chr1-1_0054_misfolding  (cytoplasm)

1310. PAS_chr1-1_0054 Misfolding (PAS_chr1-1_0054_degradation_misfolding_c)
   PAS_chr1-1_0054_misfolding => PAS_chr1-1_0054_subunit  (cytoplasm)

1311. r_PAS_chr1-1_0054_subunit_degradation
   500 H2O + 500 ATP + PAS_chr1-1_0054_subunit => 500 H+ + 500 Phosphate + 13 L-Glutamine + 30 L-Glutamate + 500 ADP + 16 L-Methionine + 28 L-Serine + 24 L-Alanine + 22 L-Aspartate + 26 Glycine + 10 L-Asparagine + 22 L-Arginine + 8 L-Phenylalanine + 34 L-Lysine + 7 L-Tyrosine + 15 L-Threonine + 4 L-Cysteine + 39 L-Leucine + 9 L-Histidine + 29 L-Valine + 18 L-Proline + 32 L-Isoleucine  (cytoplasm)

1312. Mach_proteasome_complex_formation
   PAS_chr1-3_0195_folding [cytoplasm] + PAS_chr1-1_0054_folding [cytoplasm] + PAS_chr1-1_0079_folding [cytoplasm] + PAS_chr1-1_0299_folding [cytoplasm] + PAS_chr3_0881_folding [cytoplasm] + PAS_chr4_0736_folding [cytoplasm] + PAS_chr4_0731_folding [cytoplasm] + PAS_chr4_0300_folding [cytoplasm] + PAS_chr4_0387_folding [cytoplasm] + PAS_chr2-1_0892_folding [cytoplasm] + PAS_chr2-2_0445_folding [nucleus] + PAS_chr3_0748_folding [cytoplasm] + PAS_chr2-1_0122_folding [cytoplasm] + PAS_chr2-2_0073_folding [cytoplasm] + PAS_chr1-4_0117_folding [cytoplasm] + PAS_chr4_0668_folding [cytoplasm] + PAS_chr4_0776_folding [cytoplasm] + PAS_chr1-4_0567_folding [cytoplasm] + PAS_chr4_0066_folding [cytoplasm] + PAS_chr2-1_0188_folding [cytoplasm] + PAS_chr4_0506_folding [cytoplasm] + PAS_chr3_0450_folding [cytoplasm] + PAS_chr3_1129_folding [nucleus] + PAS_chr2-1_0291_folding [cytoplasm] + PAS_chr3_0699_folding [cytoplasm] + PAS_chr3_1069_folding [cytoplasm] + PAS_chr4_0299_folding [nucleus] + PAS_chr3_0223_folding [cytoplasm] + PAS_chr2-2_0341_folding [cytoplasm] + PAS_c034_0038_folding [cytoplasm] + PAS_chr3_0457_folding [cytoplasm] + PAS_chr3_0898_folding [cytoplasm] + PAS_chr2-1_0656_folding [cytoplasm] + PAS_chr3_1083_folding [cytoplasm] + PAS_chr2-1_0597_folding [cytoplasm] + PAS_chr1-3_0258_folding [cytoplasm] + PAS_chr3_0117_folding [cytoplasm] + PAS_chr2-1_0164_folding [cytoplasm] + PAS_chr1-1_0363_folding [cytoplasm] + PAS_chr3_0710_folding [cytoplasm] + PAS_chr4_0761_folding [nucleus] + PAS_chr3_0776_folding [cytoplasm] => Mach_proteasome_complex [cytoplasm]